Sphingolipid metabolism in Rhodotorula toruloides NP11
Subsystem of Rhodosporidium toruloides-GEM_v1.3.0 (ranaabarghout/kinGEMs), a genome-scale metabolic model of Rhodotorula toruloides NP11. It holds 75 reactions and 9 genes.
The model file names no subsystems; reactions are grouped by the subsystem or pathway that their identifiers have in BiGG, VMH, KEGG or MetaCyc, so a group may be only a fragment of its pathway.

reaction | equation | compartment | EC | gene rule | PMID
IPS phospholipase C | H2O + mannosylinositol phosphorylceramide A (C24) -> ceramide-1 (C24) + mannose-1D-myo-inositol 1-phosphate | endoplasmic reticulum | 3.1.4.- | RHTO_00160 | -
ceramide-1 hydroxylase (24C) | ceramide-1 (C24) + H+ + NADPH + oxygen -> ceramide-2 (C24) + H2O + NADP(+) | endoplasmic reticulum | 1.-.-.- | RHTO_02938 | -
IPS phospholipase C | H2O + mannosylinositol phosphorylceramide A (C26) -> ceramide-1 (C26) + mannose-1D-myo-inositol 1-phosphate | endoplasmic reticulum | 3.1.4.- | RHTO_00160 | -
ceramide-1 hydroxylase (26C) | ceramide-1 (C26) + H+ + NADPH + oxygen -> ceramide-2 (C26) + H2O + NADP(+) | endoplasmic reticulum | 1.-.-.- | RHTO_02938 | -
IPS phospholipase C | H2O + mannosylinositol phosphorylceramide B' (C24) -> ceramide-2' (C24) + mannose-1D-myo-inositol 1-phosphate | endoplasmic reticulum | 3.1.4.- | RHTO_00160 | -
IPS phospholipase C | H2O + mannosylinositol phosphorylceramide B' (C26) -> ceramide-2' (C26) + mannose-1D-myo-inositol 1-phosphate | endoplasmic reticulum | 3.1.4.- | RHTO_00160 | -
IPS phospholipase C | H2O + mannosylinositol phosphorylceramide B (C24) -> ceramide-2 (C24) + mannose-1D-myo-inositol 1-phosphate | endoplasmic reticulum | 3.1.4.- | RHTO_00160 | -
IPS phospholipase C | H2O + mannosylinositol phosphorylceramide B (C26) -> ceramide-2 (C26) + mannose-1D-myo-inositol 1-phosphate | endoplasmic reticulum | 3.1.4.- | RHTO_00160 | -
IPS phospholipase C | H2O + mannosylinositol phosphorylceramide C (C24) -> ceramide-3 (C24) + mannose-1D-myo-inositol 1-phosphate | endoplasmic reticulum | 3.1.4.- | RHTO_00160 | -
IPS phospholipase C | H2O + mannosylinositol phosphorylceramide C (C26) -> ceramide-3 (C26) + mannose-1D-myo-inositol 1-phosphate | endoplasmic reticulum | 3.1.4.- | RHTO_00160 | -
IPS phospholipase C | H2O + mannosylinositol phosphorylceramide D (C24) -> ceramide-4 (C24) + mannose-1D-myo-inositol 1-phosphate | endoplasmic reticulum | 3.1.4.- | RHTO_00160 | -
IPS phospholipase C | H2O + mannosylinositol phosphorylceramide D (C26) -> ceramide-4 (C26) + mannose-1D-myo-inositol 1-phosphate | endoplasmic reticulum | 3.1.4.- | RHTO_00160 | -
IPS phospholipase C | H2O + inositol phosphomannosylinositol phosphoceramide A (C24) -> ceramide-1 (C24) + mannose-(1D-myo-inositol 1-phosphate)2 | endoplasmic reticulum | 3.1.4.- | RHTO_00160 | -
IPS phospholipase C | H2O + inositol phosphomannosylinositol phosphoceramide A (C26) -> ceramide-1 (C26) + mannose-(1D-myo-inositol 1-phosphate)2 | endoplasmic reticulum | 3.1.4.- | RHTO_00160 | -
IPS phospholipase C | H2O + inositol phosphomannosylinositol phosphoceramide B' (C24) -> ceramide-2' (C24) + mannose-(1D-myo-inositol 1-phosphate)2 | endoplasmic reticulum | 3.1.4.- | RHTO_00160 | -
IPS phospholipase C | H2O + inositol phosphomannosylinositol phosphoceramide B' (C26) -> ceramide-2' (C26) + mannose-(1D-myo-inositol 1-phosphate)2 | endoplasmic reticulum | 3.1.4.- | RHTO_00160 | -
IPS phospholipase C | H2O + inositol phosphomannosylinositol phosphoceramide B (C24) -> ceramide-2 (C24) + mannose-(1D-myo-inositol 1-phosphate)2 | endoplasmic reticulum | 3.1.4.- | RHTO_00160 | -
IPS phospholipase C | H2O + inositol phosphomannosylinositol phosphoceramide B (C26) -> ceramide-2 (C26) + mannose-(1D-myo-inositol 1-phosphate)2 | endoplasmic reticulum | 3.1.4.- | RHTO_00160 | -
IPS phospholipase C | H2O + inositol phosphomannosylinositol phosphoceramide C (C24) -> ceramide-3 (C24) + mannose-(1D-myo-inositol 1-phosphate)2 | endoplasmic reticulum | 3.1.4.- | RHTO_00160 | -
IPS phospholipase C | H2O + inositol phosphomannosylinositol phosphoceramide C (C26) -> ceramide-3 (C26) + mannose-(1D-myo-inositol 1-phosphate)2 | endoplasmic reticulum | 3.1.4.- | RHTO_00160 | -
IPS phospholipase C | H2O + inositol phosphomannosylinositol phosphoceramide D (C24) -> ceramide-4 (C24) + mannose-(1D-myo-inositol 1-phosphate)2 | endoplasmic reticulum | 3.1.4.- | RHTO_00160 | -
IPS phospholipase C | H2O + inositol phosphomannosylinositol phosphoceramide D (C26) -> ceramide-4 (C26) + mannose-(1D-myo-inositol 1-phosphate)2 | endoplasmic reticulum | 3.1.4.- | RHTO_00160 | -
IPS phospholipase C | H2O + inositol-P-ceramide A (C24) -> 1D-myo-inositol 3-phosphate + ceramide-1 (C24) | mitochondrion | 3.1.4.- | RHTO_00160 | -
IPS phospholipase C | H2O + inositol-P-ceramide A (C26) -> 1D-myo-inositol 3-phosphate + ceramide-1 (C26) | mitochondrion | 3.1.4.- | RHTO_00160 | -
IPS phospholipase C | H2O + inositol-P-ceramide B' (C24) -> 1D-myo-inositol 3-phosphate + ceramide-2' (C24) | mitochondrion | 3.1.4.- | RHTO_00160 | -
IPS phospholipase C | H2O + inositol-P-ceramide B' (C26) -> 1D-myo-inositol 3-phosphate + ceramide-2' (C26) | mitochondrion | 3.1.4.- | RHTO_00160 | -
IPS phospholipase C | H2O + inositol-P-ceramide B (C24) -> 1D-myo-inositol 3-phosphate + ceramide-2 (C24) | mitochondrion | 3.1.4.- | RHTO_00160 | -
IPS phospholipase C | H2O + inositol-P-ceramide B (C26) -> 1D-myo-inositol 3-phosphate + ceramide-2 (C26) | mitochondrion | 3.1.4.- | RHTO_00160 | -
IPS phospholipase C | H2O + inositol-P-ceramide C (C24) -> 1D-myo-inositol 3-phosphate + ceramide-3 (C24) | mitochondrion | 3.1.4.- | RHTO_00160 | -
IPS phospholipase C | H2O + inositol-P-ceramide C (C26) -> 1D-myo-inositol 3-phosphate + ceramide-3 (C26) | mitochondrion | 3.1.4.- | RHTO_00160 | -
IPS phospholipase C | H2O + inositol-P-ceramide D (C24) -> 1D-myo-inositol 3-phosphate + ceramide-4 (C24) | mitochondrion | 3.1.4.- | RHTO_00160 | -
IPS phospholipase C | H2O + inositol-P-ceramide D (C26) -> 1D-myo-inositol 3-phosphate + ceramide-4 (C26) | mitochondrion | 3.1.4.- | RHTO_00160 | -
IPS phospholipase C | H2O + mannosylinositol phosphorylceramide A (C24) -> ceramide-1 (C24) + mannose-1D-myo-inositol 1-phosphate | mitochondrion | 3.1.4.- | RHTO_00160 | -
IPS phospholipase C | H2O + mannosylinositol phosphorylceramide A (C26) -> ceramide-1 (C26) + mannose-1D-myo-inositol 1-phosphate | mitochondrion | 3.1.4.- | RHTO_00160 | -
IPS phospholipase C | H2O + mannosylinositol phosphorylceramide B' (C24) -> ceramide-2' (C24) + mannose-1D-myo-inositol 1-phosphate | mitochondrion | 3.1.4.- | RHTO_00160 | -
IPS phospholipase C | H2O + mannosylinositol phosphorylceramide B' (C26) -> ceramide-2' (C26) + mannose-1D-myo-inositol 1-phosphate | mitochondrion | 3.1.4.- | RHTO_00160 | -
IPS phospholipase C | H2O + mannosylinositol phosphorylceramide B (C24) -> ceramide-2 (C24) + mannose-1D-myo-inositol 1-phosphate | mitochondrion | 3.1.4.- | RHTO_00160 | -
IPS phospholipase C | H2O + mannosylinositol phosphorylceramide B (C26) -> ceramide-2 (C26) + mannose-1D-myo-inositol 1-phosphate | mitochondrion | 3.1.4.- | RHTO_00160 | -
IPS phospholipase C | H2O + mannosylinositol phosphorylceramide C (C24) -> ceramide-3 (C24) + mannose-1D-myo-inositol 1-phosphate | mitochondrion | 3.1.4.- | RHTO_00160 | -
IPS phospholipase C | H2O + mannosylinositol phosphorylceramide C (C26) -> ceramide-3 (C26) + mannose-1D-myo-inositol 1-phosphate | mitochondrion | 3.1.4.- | RHTO_00160 | -
IPS phospholipase C | H2O + mannosylinositol phosphorylceramide D (C24) -> ceramide-4 (C24) + mannose-1D-myo-inositol 1-phosphate | mitochondrion | 3.1.4.- | RHTO_00160 | -
IPS phospholipase C | H2O + mannosylinositol phosphorylceramide D (C26) -> ceramide-4 (C26) + mannose-1D-myo-inositol 1-phosphate | mitochondrion | 3.1.4.- | RHTO_00160 | -
IPS phospholipase C | H2O + inositol phosphomannosylinositol phosphoceramide A (C24) -> ceramide-1 (C24) + mannose-(1D-myo-inositol 1-phosphate)2 | mitochondrion | 3.1.4.- | RHTO_00160 | -
IPS phospholipase C | H2O + inositol phosphomannosylinositol phosphoceramide A (C26) -> ceramide-1 (C26) + mannose-(1D-myo-inositol 1-phosphate)2 | mitochondrion | 3.1.4.- | RHTO_00160 | -
IPS phospholipase C | H2O + inositol phosphomannosylinositol phosphoceramide B' (C24) -> ceramide-2' (C24) + mannose-(1D-myo-inositol 1-phosphate)2 | mitochondrion | 3.1.4.- | RHTO_00160 | -
IPS phospholipase C | H2O + inositol phosphomannosylinositol phosphoceramide B' (C26) -> ceramide-2' (C26) + mannose-(1D-myo-inositol 1-phosphate)2 | mitochondrion | 3.1.4.- | RHTO_00160 | -
IPS phospholipase C | H2O + inositol phosphomannosylinositol phosphoceramide B (C24) -> ceramide-2 (C24) + mannose-(1D-myo-inositol 1-phosphate)2 | mitochondrion | 3.1.4.- | RHTO_00160 | -
IPS phospholipase C | H2O + inositol phosphomannosylinositol phosphoceramide B (C26) -> ceramide-2 (C26) + mannose-(1D-myo-inositol 1-phosphate)2 | mitochondrion | 3.1.4.- | RHTO_00160 | -
IPS phospholipase C | H2O + inositol phosphomannosylinositol phosphoceramide C (C24) -> ceramide-3 (C24) + mannose-(1D-myo-inositol 1-phosphate)2 | mitochondrion | 3.1.4.- | RHTO_00160 | -
IPS phospholipase C | H2O + inositol phosphomannosylinositol phosphoceramide C (C26) -> ceramide-3 (C26) + mannose-(1D-myo-inositol 1-phosphate)2 | mitochondrion | 3.1.4.- | RHTO_00160 | -
IPS phospholipase C | H2O + inositol phosphomannosylinositol phosphoceramide D (C24) -> ceramide-4 (C24) + mannose-(1D-myo-inositol 1-phosphate)2 | mitochondrion | 3.1.4.- | RHTO_00160 | -
IPS phospholipase C | H2O + inositol phosphomannosylinositol phosphoceramide D (C26) -> ceramide-4 (C26) + mannose-(1D-myo-inositol 1-phosphate)2 | mitochondrion | 3.1.4.- | RHTO_00160 | -
IPS phospholipase C | H2O + inositol-P-ceramide A (C24) -> 1D-myo-inositol 1-phosphate + ceramide-1 (C24) | endoplasmic reticulum | 3.1.4.- | RHTO_00160 | -
IPS phospholipase C | H2O + inositol-P-ceramide A (C26) -> 1D-myo-inositol 1-phosphate + ceramide-1 (C26) | endoplasmic reticulum | 3.1.4.- | RHTO_00160 | -
IPS phospholipase C | H2O + inositol-P-ceramide B' (C24) -> 1D-myo-inositol 1-phosphate + ceramide-2' (C24) | endoplasmic reticulum | 3.1.4.- | RHTO_00160 | -
IPS phospholipase C | H2O + inositol-P-ceramide B' (C26) -> 1D-myo-inositol 1-phosphate + ceramide-2' (C26) | endoplasmic reticulum | 3.1.4.- | RHTO_00160 | -
IPS phospholipase C | H2O + inositol-P-ceramide B (C24) -> 1D-myo-inositol 1-phosphate + ceramide-2 (C24) | endoplasmic reticulum | 3.1.4.- | RHTO_00160 | -
IPS phospholipase C | H2O + inositol-P-ceramide B (C26) -> 1D-myo-inositol 1-phosphate + ceramide-2 (C26) | endoplasmic reticulum | 3.1.4.- | RHTO_00160 | -
IPS phospholipase C | H2O + inositol-P-ceramide C (C24) -> 1D-myo-inositol 1-phosphate + ceramide-3 (C24) | endoplasmic reticulum | 3.1.4.- | RHTO_00160 | -
IPS phospholipase C | H2O + inositol-P-ceramide C (C26) -> 1D-myo-inositol 1-phosphate + ceramide-3 (C26) | endoplasmic reticulum | 3.1.4.- | RHTO_00160 | -
IPS phospholipase C | H2O + inositol-P-ceramide D (C24) -> 1D-myo-inositol 1-phosphate + ceramide-4 (C24) | endoplasmic reticulum | 3.1.4.- | RHTO_00160 | -
IPS phospholipase C | H2O + inositol-P-ceramide D (C26) -> 1D-myo-inositol 1-phosphate + ceramide-4 (C26) | endoplasmic reticulum | 3.1.4.- | RHTO_00160 | -
serine palmitotransferase | L-serine + palmitoyl-CoA -> 3-ketosphinganine + CO2 + CoA | endoplasmic reticulum | 2.3.1.50 | RHTO_01432 and RHTO_06834 | -
3-dehydrosphinganine reductase | 3-ketosphinganine + 2 H+ + NADPH -> NADP(+) + sphinganine | endoplasmic reticulum | 1.1.1.102 | RHTO_07838 | -
ceramide-1 synthase (24C) | sphinganine + tetracosanoyl-CoA -> ceramide-1 (C24) + CoA + H+ | endoplasmic reticulum | 2.3.1.24 | RHTO_01531 | -
ceramide-1 synthase (26C) | hexacosanoyl-CoA + sphinganine -> ceramide-1 (C26) + CoA + H+ | endoplasmic reticulum | 2.3.1.24 | RHTO_01531 | -
phytosphingosine synthesis | H+ + NADPH + oxygen + sphinganine -> H2O + NADP(+) + phytosphingosine | endoplasmic reticulum | 1.-.-.- | RHTO_02938 | -
ceramide-2 synthase (24C) | phytosphingosine + tetracosanoyl-CoA -> ceramide-2 (C24) + CoA + H+ | endoplasmic reticulum | 2.3.1.24 | RHTO_01531 | -
ceramide-2 synthase (26C) | hexacosanoyl-CoA + phytosphingosine -> ceramide-2 (C26) + CoA + H+ | endoplasmic reticulum | 2.3.1.24 | RHTO_01531 | -
sphingolipid long chain base kinase (phytosphingosine) | ATP + phytosphingosine -> ADP + H+ + phytosphingosine 1-phosphate | endoplasmic reticulum | 2.7.1.91 | RHTO_06753 | -
Phytosphingosine phosphate lyase | phytosphingosine 1-phosphate -> 2-hydroxyhexadecanal + O-phosphoethanolamine | endoplasmic reticulum | 4.1.2.27 | RHTO_06018 | -
sphingoid base-phosphate phosphatase (phytosphingosine 1-phosphate) | H2O + phytosphingosine 1-phosphate -> phosphate + phytosphingosine | endoplasmic reticulum | 3.1.3.- | RHTO_04435 | -
sphingolipid long chain base kinase (sphinganine) | ATP + sphinganine -> ADP + H+ + sphinganine 1-phosphate | endoplasmic reticulum | 2.7.1.91 | RHTO_06753 | -
sphinganine phosphate lyase | sphinganine 1-phosphate -> hexadecanal + O-phosphoethanolamine | endoplasmic reticulum | 4.1.2.27 | RHTO_06018 | -
sphingoid base-phosphate phosphatase (sphinganine 1-phosphatase) | H2O + sphinganine 1-phosphate -> phosphate + sphinganine | endoplasmic reticulum | 3.1.3.- | RHTO_04435 | -

Genes: RHTO_07838, RHTO_02938, RHTO_01531, RHTO_00160, RHTO_06018, RHTO_01432, RHTO_06834, RHTO_04435, RHTO_06753